Glutamate metabolism in Escherichia coli KTE219
Subsystem of AGORA2 Escherichia coli KTE219, a genome-scale metabolic model of Escherichia coli KTE219, version 2.01. It holds 12 reactions and 24 genes.

- D-Glutamate <-> 5-Oxo-D-proline + H2O in the cytosol. D-Glutamate hydro-lyase (cyclizing), encoded by A17C_RS11775.
- D-Glutamate <-> L-glutamate in the cytosol. glutamate racemase (EC 5.1.1.3), encoded by 1181765.3.4212.peg.
- 4-Aminobutanoate + 2-Oxoglutarate <-> L-glutamate + Succinic semialdehyde in the cytosol. 4-aminobutyrate transaminase (EC 2.6.1.19), encoded by A17C_RS11600.
- 2-Oxoglutarate + L-alanine <-> L-glutamate + Pyruvate in the cytosol. L-Alanine Transaminase (EC 2.6.1.2), encoded by 1181765.3.2320.peg.
- ATP + L-glutamate + H+ <-> ADP + L-Glutamyl 1-phosphate in the cytosol. ATP:L-glutamate 1-phosphotransferase, encoded by WP_000111269.1 or A17C_RS10250.
- ATP + L-glutamate + Ammonium -> ADP + L-glutamine + H+ + phosphate in the cytosol. Glutamine Synthetase (EC 6.3.1.2), encoded by 1181765.3.4059_18.peg.
- L-glutamine + H2O -> L-glutamate + Ammonium in the cytosol. glutaminase (EC 1.4.1.13, 1.4.7.1, 3.5.1.2, 3.5.1.38, 4.3.3.6, 6.3.4.2, 6.3.5.2, 6.3.5.4, 6.3.5.5), encoded by 1181765.3.1514.peg or 1181765.3.450.peg.
- L-glutamate + H+ -> 4-Aminobutanoate + CO2 in the cytosol. Glutamate Decarboxylase (EC 4.1.1.15), encoded by (WP_016238858.1 or A17C_RS17060 or A17C_RS06715) or (A17C_RS02885 or WP_000978671.1 or WP_000671169.1 or WP_001295380.1).
- 2 L-glutamate + NADP+ <-> 2-Oxoglutarate + L-glutamine + H+ + NADPH in the cytosol. L-Glutamate:NADP+ oxidoreductase (transaminating) (EC 1.4.1.13), encoded by A17C_RS08490 and (A17C_RS11715 or A17C_RS08485).
- 2-Oxoglutarate + L-glutamine + H+ + NADH -> 2 L-glutamate + NAD+ in the cytosol. glutamate synthase (NADH2) (EC 1.4.1.13), encoded by 1181765.3.2470_2.peg or 1181765.3.2606_2.peg or 1181765.3.3312_1.peg or 1181765.3.3313_2.peg.
- 1-Pyrroline-5-carboxylate + 2 H2O + NAD+ -> L-glutamate + H+ + NADH in the cytosol. 1-pyrroline-5-carboxylate dehydrogenase (EC 1.5.1.12), encoded by A17C_RS19670.
- L-Glutamate 5-semialdehyde + H2O + NAD+ -> L-glutamate + 2 H+ + NADH in the cytosol. 1-pyrroline-5-carboxylate dehydrogenase (EC 1.5.1.12), encoded by A17C_RS19670.

Genes: A17C_RS11600, 1181765.3.2320.peg, WP_000111269.1, A17C_RS10250, 1181765.3.4059_18.peg, WP_016238858.1, A17C_RS17060, A17C_RS06715, A17C_RS02885, WP_000978671.1, WP_000671169.1, WP_001295380.1, A17C_RS11775, 1181765.3.1514.peg, 1181765.3.450.peg, A17C_RS08490, A17C_RS11715, A17C_RS08485, 1181765.3.4212.peg, 1181765.3.2470_2.peg, 1181765.3.2606_2.peg, 1181765.3.3312_1.peg, 1181765.3.3313_2.peg, A17C_RS19670